Pathway: Sulfur cycle - Acinetobacter lanii
KEGG pathway alj01320
Organism: Acinetobacter lanii (Prokaryotes > Bacteria > other Gammaproteobacteria > Acinetobacter)
Projected from a reference pathway through KEGG orthologs, so not all of it need apply to this organism.
Class: Pathway map

Sulfur is one of the six most common chemical elements CHNOPS that constitute living organisms. This map shows a biogeochemical cycle of sulfur compounds and how different microorganisms are responsible for chemical transformations under different environments including atmospheric, hydrospheric and lithospheric environments. Details of chemical reactions and responsible enzymes are shown in map00920 for Sulfur metabolism. Here chemical transformations are represented by KEGG modules, including sulfur reduction from elemental sulfur to hydrogen sulfide by sulfur-reducing bacteria and archaea, sulfide oxidation from hydrogen sulfide to elemental sulfur by sulfur-oxidizing phototrophs, sulfur oxidataion from thiosulfate to sulfate by sulfur-oxidizing chemotrophs, dissimilatory sulfate reduction by sulfate-reducing bacteria and archaea, and assimilatory sulfate reduction by both prokaryotes and eukaryotes excluding animals.

## Assimilatory sulfate reduction, sulfate => H2S (module M00176, partly present)
(1) Sulfate => Adenylyl sulfate. ATP + Sulfate <=> Diphosphate + Adenylyl sulfate (R00529, EC 2.7.7.4). Catalysed by sulfate adenylyltransferase subunit 1: cysN (G8D99_11470); sulfate adenylyltransferase subunit 2: cysD (G8D99_11475).
(2) Adenylyl sulfate => 3'-Phosphoadenylyl sulfate. Reaction R00509. No gene is listed for this step.
(3) 3'-Phosphoadenylyl sulfate => Sulfite. Thioredoxin + 3'-Phosphoadenylyl sulfate <=> Thioredoxin disulfide + Sulfite + Adenosine 3',5'-bisphosphate (R02021, EC 1.8.4.8). Catalysed by phosphoadenosine phosphosulfate reductase: G8D99_03890.
(4) Sulfite => Hydrogen sulfide. Hydrogen sulfide + 3 NADP+ + 3 H2O <=> Sulfite + 3 NADPH + 3 H+ (R00858, EC 1.8.1.2). Catalysed by sulfite reductase (NADPH) flavoprotein alpha-component: G8D99_03695, G8D99_07750; sulfite reductase (NADPH) hemoprotein beta-component: G8D99_02780.

## Further reactions
Hydrogen sulfide => L-Cysteine. O-Acetyl-L-serine + Hydrogen sulfide <=> L-Cysteine + Acetate (R00897, EC 2.5.1.47). Catalysed by cysteine synthase: cysK (G8D99_08675).

## Modules complete in this genome
Cysteine biosynthesis, serine => cysteine (M00021)
